Model Exported from COBRA Toolbox (emilpaulitz/PCM): porphyrin and chlorophyll metabolism
Organism: an organism or community that the file does not name
22 reactions and 23 genes.

- NADPH + Divinyl chlorophyllide a ⇌ NADP+ + H+, proton + Chlorophyllide a in the chloroplast. chlorophyllide-a:NADP+ oxidoreductase (EC 1.3.1.75), encoded by HYC85_019355.
- NADP+ + Chlorophyllide a ⇌ NADPH + H+, proton + Protochlorophyllide in the chloroplast. Chlorophyllide-a:NADP+ 7,8-oxidoreductase (EC 1.3.1.33), encoded by HYC85_011712.
- NADPH + H+, proton + L-Glutamyl-tRNA(Glu) ⇌ NADP+ + tRNA(Glu) + S-4-Amino-5-oxopentanoate in the chloroplast. L-glutamate-semialdehyde: NADP+ oxidoreductase(L-glutamyl-tRNA(Glu)-forming) (EC 1.2.1.70), encoded by HYC85_008269 or HYC85_024509.
- S-4-Amino-5-oxopentanoate → 5-Aminolevulinate in the chloroplast. (S)-4-Amino-5-oxopentanoate 4,5-aminomutase (EC 5.4.3.8), encoded by HYC85_020990.
- 2 5-Aminolevulinate → 2 H2O, water + H+, proton + Porphobilinogen in the chloroplast. porphobilinogen synthase (EC 4.2.1.24), encoded by HYC85_019959 or lcl_JACBKZ010000009.1_prot_KAF5942317.1_917. KEGG R00036.
- H2O, water + 4 Porphobilinogen → 4 Ammonia + Hydroxymethylbilane in the chloroplast. uroporphyrinogen I synthetase d0 (EC 2.5.1.61), encoded by HYC85_014927. KEGG R00084.
- Hydroxymethylbilane ⇌ H2O, water + Uroporphyrinogen_III in the chloroplast. URO-synthase_d0 (EC 4.2.1.75), no gene assigned. KEGG R03165.
- H2O, water + Adenosine 5-triphosphate + Magnesium_cation + Protoporphyrin ⇌ Adenosine 5-diphosphate + Orthophosphate + 3 H+, proton + Magnesium_protoporphyrin in the chloroplast. Mg-protoporphyrin IX magnesio-lyase d0 (EC 6.6.1.1), encoded by (At1g08520 and lcl_JACBKZ010000008.1_prot_KAF5944493.1_1186 and At5g13630) or (At1g08520 and At5g13630 and At5g45930). KEGG R03877.
- NADP+ + Divinyl chlorophyllide a ⇌ NADPH + 3 H+, proton + Divinylprotochlorophyllide in the chloroplast. chlorophyllide-a:NADP+ 7,8-oxidoreductase (EC 1.3.1.33), encoded by HYC85_011712.
- NADPH + H+, proton + Divinylprotochlorophyllide → NADP+ + Protochlorophyllide in the chloroplast. chlorophyllide-a:NADP+ oxidoreductase (EC 1.3.1.75), encoded by HYC85_019355.
- NADPH + O2, oxygen + H+, proton + Chlorophyllide a → H2O, water + NADP+ + 7(1)-Hydroxychlorophyllide_a in the chloroplast. chlorophyllide-a,NADPH:oxygen 7(1)-oxidoreductase (hydroxylating) (EC 1.14.13.122), encoded by HYC85_007913.
- 2 H+, proton + 2 Reduced ferredoxin + 7(1)-Hydroxychlorophyll_a ⇌ H2O, water + 2 Oxidized ferredoxin + [PR010401] Chlorophyll_a in the chloroplast. 7-hydroxymethyl chlorophyll a reductase (EC 1.17.7.2), encoded by lcl_JACBKZ010000005.1_prot_KAF5950625.1_1389. KEGG R09071.
- O2, oxygen + 4 H+, proton + 4 Fe2+ ⇌ 2 H2O, water + 4 Fe3+ in the chloroplast. Fe(II):oxygen oxidoreductase; (EC 1.16.3.1), encoded by HYC85_006558 or HYC85_022187.
- NADPH + O2, oxygen + H+, proton + 7(1)-Hydroxychlorophyllide_a → 2 H2O, water + NADP+ + Chlorophyllide_b in the chloroplast. 7(1)-hydroxychlorophyllide-a,NADPH:oxygen 7(1)-oxidoreductase (EC 1.14.13.122), encoded by HYC85_007913.
- 2 H+, proton + [PR010401] Phytyl_diphosphate + Chlorophyllide_b ⇌ Diphosphate, Pyrophosphate + [PR010401] Chlorophyll_b in the chloroplast. chlorophyll synthase (EC 2.5.1.62), no gene assigned. KEGG R09067.
- NADP+ + 7(1)-Hydroxychlorophyll_a ⇌ NADPH + [PR010401] Chlorophyll_b in the chloroplast. chlorophyllide b reductase d0 (EC 1.1.1.294), no gene assigned. KEGG R09070.
- 2 NADPH + 2 O2, oxygen + 2 H+, proton + Chlorophyllide a → 3 H2O, water + 2 NADP+ + Chlorophyllide_b in the chloroplast. chlorophyllide-a oxygenase (EC 1.14.13.122), encoded by HYC85_007913.
- 4 H+, proton + Uroporphyrinogen_III → 4 CO2, carbon dioxide + Coproporphyrinogen_III in the chloroplast. uroporphyrinogen III decarboxylase d0 (EC 4.1.1.37), encoded by HYC85_013728 or HYC85_014586 or lcl_JACBKZ010000006.1_prot_KAF5947771.1_615. KEGG R03197.
- O2, oxygen + 2 H+, proton + Coproporphyrinogen_III → 2 H2O, water + 2 CO2, carbon dioxide + Protoporphyrinogen_IX in the chloroplast. coproporphyrinogen III oxidase d0 (EC 1.3.3.3), encoded by HYC85_018800 or lcl_JACBKZ010000008.1_prot_KAF5944723.1_1416. KEGG R03220.
- 3 O2, oxygen + Protoporphyrinogen_IX → 3 Hydrogen peroxide + Protoporphyrin in the chloroplast. protoporphyrinogen-IX:oxygen oxidoreductase (EC 1.3.3.4), encoded by HYC85_024745 or lcl_JACBKZ010000012.1_prot_KAF5937239.1_704.
- S-Adenosylmethionine + Magnesium_protoporphyrin ⇌ Adenosylhomocysteine + Magnesium protoporphyrin monomethyl ester in the chloroplast. S-adenosyl-L-methionine:magnesium-protoporphyrin-IX O-methyltransferase (EC 2.1.1.11), no gene assigned.
- Adenosine 5-triphosphate + Glutamate + tRNA(Glu) → Diphosphate, Pyrophosphate + Adenosine 5-monophosphate + L-Glutamyl-tRNA(Glu) in the chloroplast. glutamate-tRNA synthetase (EC 6.1.1.17), no gene assigned. KEGG R05578.